Cardiolipin Biosynthesis CL(18:1(9Z)/18:1(9Z)/18:4(6Z,9Z,12Z,15Z)/16:0) (SMP0292095)

Organism: Mus musculus
Category: Metabolite Pathway / Metabolic

Description:
Cardiolipin (CL) is an important component of the inner mitochondrial membrane where it constitutes about 20% of the total lipid composition. It is essential for the optimal function of numerous enzymes that are involved in mitochondrial energy metabolism (Wikipedia). Cardiolipin biosynthesis occurs mainly in the mitochondria, but there also exists an alternative synthesis route for CDP-diacylglycerol that takes place in the endoplasmic reticulum. This second route may supplement this pathway. All membrane-localized enzymes are coloured dark green in the image. First, dihydroxyacetone phosphate (or glycerone phosphate) from glycolysis is used by the cytosolic enzyme glycerol-3-phosphate dehydrogenase [NAD(+)] to synthesize sn-glycerol 3-phosphate. Second, the mitochondrial outer membrane enzyme glycerol-3-phosphate acyltransferase esterifies an acyl-group to the sn-1 position of sn-glycerol 3-phosphate to form 1-acyl-sn-glycerol 3-phosphate (lysophosphatidic acid or LPA). Third, the enzyme 1-acyl-sn-glycerol-3-phosphate acyltransferase converts LPA into phosphatidic acid (PA or 1,2-diacyl-sn-glycerol 3-phosphate) by esterifying an acyl-group to the sn-2 position of the glycerol backbone. PA is then transferred to the inner mitochondrial membrane to continue cardiolipin synthesis. Fourth, magnesium-dependent phosphatidate cytidylyltransferase catalyzes the conversion of PA into CDP-diacylglycerol. Fifth, CDP-diacylglycerol--glycerol-3-phosphate 3-phosphatidyltransferase synthesizes phosphatidylglycerophosphate (PGP). Sixth, phosphatidylglycerophosphatase and protein-tyrosine phosphatase dephosphorylates PGP to form phosphatidylglycerol (PG). Last, cardiolipin synthase catalyzes the synthesis of cardiolipin by transferring a phosphatidyl group from a second CDP-diacylglycerol to PG. It requires a divalent metal cation cofactor.

References:
PMID 3027100, PMID 3755721, PMID 3015943, PMID 1721057, PMID 16682971, PMID 16141072